KBase model GCF_000145275.1: Exchange and demand reactions
Organism: Clostridium cellulovorans 743B
102 reactions.

Boundary reactions, extracellular space, leaves the system: Gly-Gln; Amylotriose; Gly-Cys; D-Mannitol; L-methionine R-oxide; Sulfoacetate; hexanesulfonate; Gly-Met; Taurine; Spermidine; Maltohexaose; L-Cysteate; chromate; gly-asp-L; Vitamin B12; N-Acetyl-D-glucosamine; CELB; Fumarate; Gly-Phe; Ornithine; Thyminose; Isethionate; D-Methionine; Sorbitol; Hg2+; Sucrose; Maltose; MOPS; Ala-His; Uracil; Ursin; Cys-Gly; H2S2O3; Ala-Gln; L-Valine; Cd2+; Cbl; L-alanylglycine; Ala-Leu; BIOT; L-Methionine S-oxide; GLUM; L-Arabinose; Pb; L-Methionine; CO2; Succinate; Vitamin B12r; L-Arginine; Gly-Tyr; Riboflavin; Galactose; ala-L-asp-L; Gly-Leu; methanesulfonate; ala-L-glu-L; L-Lysine; Nitrate; gly-glu-L; met-L-ala-L; L-Tryptophan; Xylose; L-Leucine; 4-Hydroxy-benzylalcohol; D-Ribose; gly-pro-L; PPi; Putrescine; TRHL; 2-keto-3-deoxygluconate; ethanesulfonate; Salicin; L-Isoleucine; Dulcose; D-Mannose; HYXN; butanesulfonate; Formate; ala-L-Thr-L; gly-asn-L; D-Fructose.
Boundary reactions, extracellular space, both ways: Fe2+; Ca2+; O2; H+; Sulfate; Cl-; Mn2+; fe3; K+; Co2+; Phosphate; Cu2+; Zn2+; Mg; D-Glucose; NH3; Na+; H2O.
Boundary reactions, cytosol, leaves the system: Biomass; glycogen(n-1); S-Adenosyl-4-methylthio-2-oxobutanoate.